One subsystem of AGORA2 Staphylococcus capitis VCU116, a genome-scale metabolic model of Staphylococcus capitis VCU116, version 2.01: 10 reactions and 7 genes.

- ATP + Cobinamide + H+ <=> Adenosyl cobinamide + triphosphate(5-) in the cytosol. Cobinamide adenyltransferase (EC 2.5.1.17), no gene assigned.
- Adenosyl cobinamide + ATP => Adenosyl cobinamide phosphate + ADP + H+ in the cytosol. Adenosyl cobinamide kinase (EC 2.7.1.156), encoded by WP_002469695.1 or SEVCU116_RS02475.
- Adenosyl cobinamide phosphate + GTP + H+ => Adenosine-GDP-cobinamide + Diphosphate in the cytosol. Adenosyl cobinamide phosphate guanyltransferase (EC 2.7.1.156), no gene assigned.
- Adenosine-GDP-cobinamide + N1-(alpha-D-ribosyl)-5,6-dimethylbenzimidazole => Adenosylcobalamin + GMP + H+ in the cytosol. Adenosylcobalamin 5-phosphate synthase (EC 3.1.3.73), no gene assigned.
- Adenosyl cobinamide + GTP => Adenosyl cobinamide phosphate + GDP + H+ in the cytosol. Adenosyl cobinamide kinase (GTP) (EC 2.7.1.156), encoded by WP_002469695.1 or SEVCU116_RS02475.
- 2 S-Adenosyl-L-methionine + Coproporphyrinogen III => 2 CO2 + 2 5-Deoxyadenosine + 2 L-methionine + Protoporphyrinogen IX in the cytosol. Oxygen Independent coproporphyrinogen-III oxidase (EC 1.3.99.22), no gene assigned.
- N1-(5-Phospho-alpha-D-ribosyl)-5,6-dimethylbenzimidazole + H2O => phosphate + N1-(alpha-D-ribosyl)-5,6-dimethylbenzimidazole in the cytosol. alpha-ribazole 5-phosphate phosphatase (EC 3.1.3.-), no gene assigned.
- S-Adenosyl-L-methionine + Uroporphyrinogen III <=> S-Adenosyl-L-homocysteine + H+ + Precorrin 1 in the cytosol. S adenosyl L methionine uroporphyrinogen III C methyltransferase, encoded by SEVCU116_RS03960 or SEVCU116_RS02145.
- S-Adenosyl-L-methionine + Precorrin 1 <=> S-Adenosyl-L-homocysteine + dihydrosirohydrochlorin in the cytosol. S adenosyl L methionine precorrin 1 C methyltransferase, encoded by SEVCU116_RS02145 or SEVCU116_RS03960.
- dihydrosirohydrochlorin + NAD+ => H+ + NADH + sirohydrochlorin in the cytosol. sirohydrochlorin dehydrogenase (NAD) (EC 1.3.1.76, 2.1.1.107), encoded by 904334.4.425_2.peg or 904334.4.772_1.peg or 904334.4.773_2.peg.

Subsystem: Vitamin B12 metabolism